Glycerolipid metabolism in Limosilactobacillus antri DSM 16041
Subsystem of 525309.3 (emmamglass/ProbioticsAndWomensHealth), a genome-scale metabolic model of Limosilactobacillus antri DSM 16041. It holds 7 reactions and 13 genes.
The model file names no subsystems; reactions are grouped by the subsystem or pathway that their identifiers have in BiGG, VMH, KEGG or MetaCyc, so a group may be only a fragment of its pathway.
The model names genes by KEGG entries, such as sarl:SAP2_25020. These are probably homologs, not this organism's own genes.

1. Monoacylglycerol Acylhydrolase, EC 3.1.1.23, 3.1.1.79
   Glyceride + H2O ⇌ Carboxylic acid + Glycerol + H+  (cytosol)
   Genes: sarl:SAP2_25020 or sros:BBH56_02775

2. ATP:glycerol 3-phosphotransferase, EC 2.7.1.30
   ATP + Glycerol ⇌ ADP + H+ + Glycerol-3-phosphate  (cytosol)
   Genes: lre:Lreu_1065

3. Sn-Glycerol-3-Phosphate Phosphohydrolase, EC 3.1.3.21
   Glycerol-3-phosphate + H2O → Glycerol + Phosphate  (cytosol)
   Genes: vpn:A21D_00453

4. propane-1,3-diol:NAD+ 1-oxidoreductase, EC 1.1.1.202
   1,3-Propanediol + NAD ⇌ 3-Hydroxypropanal + NADH + H+  (cytosol)
   Genes: lmu:LBLM1_04785

5. Digalactosyl-diacylglycerol galactohydrolase, EC 3.2.1.22
   2,3-Di-O-acyl-1-O-(6-O-alpha-D-galactosyl-beta-D-galactosyl)-D- glycerol + H2O ⇌ MGDG + alpha-D-Galactose  (cytosol)
   Genes: lor:AYI71_00880

6. Phosphatidylglycerol:Membrane-Derived-Oligosaccharide-D-Glucose Glycerophosphotransferase, EC 2.7.8.20
   Diglucosyl-diacylglycerol + Phosphatidylglycerol ⇌ Glycerophosphoglycoglycerolipid + 1,2-Diacyl-sn-glycerol  (cytosol)
   Genes: bon:A361_11565 or lor:AYI71_02315 or orn:DV701_17895 or lor:AYI71_15550

7. ATP:1,2-diacylglycerol 3-phosphotransferase, EC 2.7.1.107
   1,2-Diacyl-sn-glycerol + ATP ⇌ 1,2-diacyl-sn-glycerol 3-phosphate + ADP + H+  (cytosol)
   Genes: vao:FA707_07480 or vpi:BW732_08015 or lor:AYI71_03815